One subsystem of The Consensus Genome-Scale Metabolic Model of Yeast (hongzhonglu/digital_cell_course), a genome-scale metabolic model of Saccharomyces cerevisiae S288C: 25 reactions and 11 genes.

1. acetyl-CoA ACP transacylase
   acetyl-CoA + ACP1 <-> acetyl-ACP + CoA  (mitochondrion)
   Genes: ACP1
   Evidence: PMID 15387819

2. acetyl-CoA carboxylase, reaction, EC 6.3.4.14
   acetyl-CoA + ATP + bicarbonate -> ADP + H+ + malonyl-CoA + phosphate  (cytoplasm)
   Genes: BPL1 and ACC1

3. fatty-acyl-CoA synthase (n-C16:0CoA), EC 2.3.1.86
   acetyl-CoA + 21 H+ + 7 malonyl-CoA + 14 NADPH -> 7 CO2 + 7 CoA + 7 H2O + 14 NADP(+) + palmitoyl-CoA  (cytoplasm)
   Genes: FAS1 and FAS2
   Evidence: PMID 22345606

4. fatty-acyl-CoA synthase (n-C18:0CoA), EC 2.3.1.86
   acetyl-CoA + 24 H+ + 8 malonyl-CoA + 16 NADPH -> 8 CO2 + 8 CoA + 8 H2O + 16 NADP(+) + stearoyl-CoA  (cytoplasm)
   Genes: FAS1 and FAS2
   Evidence: PMID 22345606

5. malonyl-CoA-ACP transacylase, EC 2.3.1.39
   malonyl-CoA + ACP1 <-> carboxyacetyl-ACP + CoA  (mitochondrion)
   Genes: ACP1 and MCT1
   Evidence: PMID 15387819

6. 3-hydroxyacyl-thioester dehydratase (trans-but-2-enoyl-ACP), EC 4.2.1.-
   3-hydroxybutanoyl-ACP <-> H2O + trans-but-2-enoyl-ACP  (mitochondrion)
   Genes: HTD2
   Evidence: PMID 15387819

7. 3-hydroxyacyl-thioester dehydratase (trans-hex-2-enoyl-ACP), EC 4.2.1.-
   3-hydroxyhexanoyl-ACP <-> H2O + trans-hex-2-enoyl-ACP  (mitochondrion)
   Genes: HTD2
   Evidence: PMID 15387819

8. 3-hydroxyacyl-thioester dehydratase (trans-oct-2-enoyl-ACP), EC 4.2.1.-
   3-hydroxyoctanoyl-ACP <-> H2O + trans-oct-2-enoyl-ACP  (mitochondrion)
   Genes: HTD2
   Evidence: PMID 15387819
   Note: MetaNetX ID curated (PR #220)

9. fatty-acid--CoA ligase (dodecanoate), ER membrane, EC 6.2.1.3
   CoA + ATP + laurate <-> lauroyl-CoA + AMP + diphosphate  (endoplasmic reticulum membrane)
   Genes: FAA1
   Evidence: PMID 22345606

10. fatty-acid--CoA ligase (tetradecanoate), ER membrane, EC 6.2.1.3
   CoA + ATP + myristate <-> myristoyl-CoA + AMP + diphosphate  (endoplasmic reticulum membrane)
   Genes: FAA4 or FAA1
   Evidence: PMID 22345606

11. fatty-acid--CoA ligase (hexadecanoate), ER membrane, EC 6.2.1.3
   CoA + ATP + palmitate <-> palmitoyl-CoA + AMP + diphosphate  (endoplasmic reticulum membrane)
   Genes: FAA4 or FAA1
   Evidence: PMID 22345606

12. fatty-acid--CoA ligase (hexadecenoate), ER membrane, EC 6.2.1.3
   CoA + ATP + palmitoleate <-> palmitoleoyl-CoA(4-) + AMP + diphosphate  (endoplasmic reticulum membrane)
   Genes: FAA4 or FAA1
   Evidence: PMID 22345606

13. fatty-acid--CoA ligase (octadecanoate), ER membrane, EC 6.2.1.3
   CoA + ATP + stearate <-> stearoyl-CoA + AMP + diphosphate  (endoplasmic reticulum membrane)
   Genes: FAA4 or FAA1
   Evidence: PMID 22345606

14. fatty-acid--CoA ligase (octadecenoate), ER membrane, EC 6.2.1.3
   CoA + ATP + oleate <-> oleoyl-CoA + AMP + diphosphate  (endoplasmic reticulum membrane)
   Genes: FAA4 or FAA1
   Evidence: PMID 22345606

15. fatty-acid--CoA ligase (dodecanoate), lipid particle, EC 6.2.1.3
   CoA + ATP + laurate <-> diphosphate + AMP + lauroyl-CoA  (lipid particle)
   Genes: FAA1
   Evidence: PMID 22345606

16. fatty-acid--CoA ligase (tetradecanoate), lipid particle, EC 6.2.1.3
   CoA + ATP + myristate <-> diphosphate + AMP + myristoyl-CoA  (lipid particle)
   Genes: FAA4 or FAA1
   Evidence: PMID 22345606

17. fatty-acid--CoA ligase (hexadecanoate), lipid particle, EC 6.2.1.3
   CoA + ATP + palmitate <-> diphosphate + AMP + palmitoyl-CoA  (lipid particle)
   Genes: FAA4 or FAA1
   Evidence: PMID 22345606

18. fatty-acid--CoA ligase (hexadecenoate), lipid particle, EC 6.2.1.3
   CoA + ATP + palmitoleate <-> diphosphate + AMP + palmitoleoyl-CoA(4-)  (lipid particle)
   Genes: FAA4 or FAA1
   Evidence: PMID 22345606

19. fatty-acid--CoA ligase (octadecanoate), lipid particle, EC 6.2.1.3
   CoA + ATP + stearate <-> diphosphate + AMP + stearoyl-CoA  (lipid particle)
   Genes: FAA4 or FAA1
   Evidence: PMID 22345606

20. fatty-acid--CoA ligase (octadecenoate), lipid particle, EC 6.2.1.3
   CoA + ATP + oleate <-> diphosphate + AMP + oleoyl-CoA  (lipid particle)
   Genes: FAA4 or FAA1
   Evidence: PMID 22345606

21. fatty-acid--CoA ligase (arachidate), cell envelope, EC 6.2.1.3
   ATP + CoA + arachidate <-> AMP + diphosphate + icosanoyl-CoA  (cell envelope)
   Genes: FAA3
   Evidence: PMID 22345606

22. fatty-acid--CoA ligase (behenate), cell envelope, EC 6.2.1.3
   ATP + CoA + behenate <-> AMP + diphosphate + docosanoyl-CoA  (cell envelope)
   Genes: FAA3
   Evidence: PMID 22345606

23. fatty-acid--CoA ligase (lignoceric acid), cell envelope, EC 6.2.1.3
   ATP + CoA + lignoceric acid <-> AMP + diphosphate + tetracosanoyl-CoA  (cell envelope)
   Genes: FAA3
   Evidence: PMID 22345606

24. fatty-acid--CoA ligase (cerotic acid), cell envelope, EC 6.2.1.3
   ATP + CoA + cerotic acid <-> AMP + diphosphate + hexacosanoyl-CoA  (cell envelope)
   Genes: FAA3
   Evidence: PMID 22345606

25. long-chain-fatty-acid---CoA ligase, EC 6.2.1.3
   ATP + CoA + (9Z,12Z)-octadecadienoate -> AMP + diphosphate + trans-2,cis-9-octadecadienoyl-CoA  (cytoplasm)
   Genes: FAA1 or FAA2 or FAA4 or FAA3
   Note: metabolites observed in metabolomics data (PR #156)

Genes: ACP1, BPL1, ACC1, MCT1, FAS1, FAS2, HTD2, FAA1, FAA4, FAA3, FAA2

Subsystem: Fatty acid biosynthesis